Chondroitin synthesis in Homo sapiens
Subsystem of Th17_SpecificModel_matlab (HelikarLab/COMO), a genome-scale metabolic model of Homo sapiens. It holds 19 reactions and 22 genes.

1. Uridine diphosphoacetylgalactosamine-chondroitin acetylgalactosaminyltransferase II, Golgi, EC 2.4.1.175
   Chondroitin Sulfate A (GalNac4S-Glca) And B (Idoa2S-GalNac4S), Precursor 2 + Uridine-5'-Diphosphate-N-Acetyl-Alpha-D-Glucosamine => Chondroitin Sulfate A (GalNac4S-Glca) And B (Idoa2S-GalNac4S), Precursor 3 + H+ + Uridine Diphosphate  (Golgi)
   Genes: ((CHPF) and (CHSY1)) or CHSY3 or CSGALNACT2 or CSGALNACT1

2. Chondroitin-glucuronate 5-epimerase, EC 5.1.3.19
   Chondroitin Sulfate A (GalNac4S-Glca) And B (Idoa2S-GalNac4S), Precursor 3 => Chondroitin Sulfate B (Idoa2S-GalNac4S), Precursor 4  (Golgi)

3. Uridine diphosphoacetylgalactosamine-chondroitin acetylgalactosaminyltransferase II, Golgi, EC 2.4.1.175
   Chondroitin Sulfate C (GalNac6S-Glca), Precursor 2 + Uridine-5'-Diphosphate-N-Acetyl-Alpha-D-Glucosamine => Chondroitin Sulfate C (GalNac6S-Glca), Precursor 3 + H+ + Uridine Diphosphate  (Golgi)
   Genes: ((CHPF) and (CHSY1)) or CHSY3 or CSGALNACT2 or CSGALNACT1

4. Uridine diphosphoacetylgalactosamine-chondroitin acetylgalactosaminyltransferase II, Golgi, EC 2.4.1.175
   Chondroitin Sulfate D (GlcNac6S-Glca2S), Precursor 3 + Uridine-5'-Diphosphate-N-Acetyl-Alpha-D-Glucosamine => Chondroitin Sulfate D (GlcNac6S-Glca2S), Precursor 4 + H+ + Uridine Diphosphate  (Golgi)
   Genes: ((CHPF) and (CHSY1)) or CHSY3 or CSGALNACT2 or CSGALNACT1

5. Uridine diphosphoacetylgalactosamine-chondroitin acetylgalactosaminyltransferase II, Golgi, EC 2.4.1.175
   Chondroitin Sulfate E (GalNac4,6Dis-Glca), Precursor 3 + Uridine-5'-Diphosphate-N-Acetyl-Alpha-D-Glucosamine => Chondroitin Sulfate E (GalNac4,6Dis-Glca), Precursor 4 + H+ + Uridine Diphosphate  (Golgi)
   Genes: ((CHPF) and (CHSY1)) or CHSY3 or CSGALNACT2 or CSGALNACT1

6. UDP-D-galactose:D-xylose galactosyltransferase, Golgi apparatus, EC 2.4.1.133
   Uridine-5'-Diphosphate-D-Galactose + Xyl-L-Ser (Protein) => H+ + Gal-Xyl-L-Ser (Protein) + Uridine Diphosphate  (Golgi)
   Genes: B4GALT7

7. UDP-D-galactose:galactosylxylose galactosyltransferase, Golgi apparatus, EC 2.4.1.134
   Gal-Xyl-L-Ser (Protein) + Uridine-5'-Diphosphate-D-Galactose => H+ + (Gal)2-Xyl-L-Ser (Protein) + Uridine Diphosphate  (Golgi)
   Genes: B3GALT6

8. UDP-D-glucuronate:galactosylgalactosylxylose glucuronosyltransferase, Golgi apparatus, EC 2.4.1.135
   (Gal)2-Xyl-L-Ser (Protein) + Uridine-5'-Diphosphate-Glucuronate => Chondroitin Sulfate/Heparan Sulfate Linkage Region (Glca-(Gal)2-Xyl-L-Ser (Protein)) + H+ + Uridine Diphosphate  (Golgi)
   Genes: B3GAT1 or B3GAT2 or B3GAT3

9. UDPGal-chondroitin acetylgalactosaminyltransferase I, Golgi, EC 2.4.1.174
   Chondroitin Sulfate/Heparan Sulfate Linkage Region (Glca-(Gal)2-Xyl-L-Ser (Protein)) + Uridine-5'-Diphosphate-N-Acetyl-D-Galactosamine => Chondroitin Sulfate Precursor (GalNac-Glca-(Gal)2-Xyl-L-Ser (Protein)) + H+ + Uridine Diphosphate  (Golgi)
   Genes: CSGALNACT1 or CSGALNACT2

10. Alpha-N-acetylglucosaminyltransferase I, Golgi apparatus, EC 2.4.1.223
   Chondroitin Sulfate/Heparan Sulfate Linkage Region (Glca-(Gal)2-Xyl-L-Ser (Protein)) + Uridine-5'-Diphosphate-N-Acetyl-Alpha-D-Glucosamine => H+ + Heparan Sulfate, Precursor 1 + Uridine Diphosphate  (Golgi)
   Genes: EXTL3 or EXTL2
   Note: EC 2.4.1.223 NCD

11. Alpha-N-acetylglucosaminyltransferase II, EC 2.4.1.224
   Heparan Sulfate, Precursor 2 + Uridine-5'-Diphosphate-N-Acetyl-Alpha-D-Glucosamine => H+ + GlcNac-Glca-GlcNac-Glca-Gal-Gal-Xyl-L-Ser (Protein) + Uridine Diphosphate  (Golgi)
   Genes: ((EXT1) and (EXT2)) or EXTL3 or EXTL1
   Note: EC 2.4.1.224 NCD

12. Alpha-N-acetylglucosaminyltransferase II, EC 2.4.1.224
   Glca-GlcNac-Glca-GlcNac-Glca-Gal-Gal-Xyl-L-Ser (Protein) + Uridine-5'-Diphosphate-N-Acetyl-Alpha-D-Glucosamine => H+ + (GlcNac-Glca)2-GlcNac-Glca-Gal-Gal-Xyl-L-Ser (Protein) + Uridine Diphosphate  (Golgi)
   Genes: ((EXT1) and (EXT2)) or EXTL3 or EXTL1
   Note: EC 2.4.1.224 NCD

13. Alpha-N-acetylglucosaminyltransferase II, EC 2.4.1.224
   Glca-(GlcNac-Glca)2-GlcNac-Glca-Gal-Gal-Xyl-L-Ser (Protein) + Uridine-5'-Diphosphate-N-Acetyl-Alpha-D-Glucosamine => H+ + (GlcNac-Glca)3-GlcNac-Glca-Gal-Gal-Xyl-L-Ser (Protein) + Uridine Diphosphate  (Golgi)
   Genes: ((EXT1) and (EXT2)) or EXTL3 or EXTL1
   Note: EC 2.4.1.224 NCD

14. Alpha-N-acetylglucosaminyltransferase II, EC 2.4.1.224
   Glca-(GlcNac-Glca)3-GlcNac-Glca-Gal-Gal-Xyl-L-Ser (Protein) + Uridine-5'-Diphosphate-N-Acetyl-Alpha-D-Glucosamine => H+ + (GlcNac-Glca)4-GlcNac-Glca-Gal-Gal-Xyl-L-Ser (Protein) + Uridine Diphosphate  (Golgi)
   Genes: ((EXT1) and (EXT2)) or EXTL3 or EXTL1
   Note: EC 2.4.1.224 NCD

15. GlcNAc N-deacetylase / N-sulfotransferase, EC 2.4.1.226
   4 H2O + (GlcNac-Glca)4-GlcNac-Glca-Gal-Gal-Xyl-L-Ser (Protein) + 4 3'-Phosphoadenylyl Sulfate => 4 Acetate + 4 H+ + (Glcn2S-Glca)4-GlcNac-Glca-Gal-Gal-Xyl-L-Ser (Protein) + 4 Adenosine 3,5-Bismonophosphate  (Golgi)
   Genes: NDST4 or NDST1 or NDST3 or NDST2

16. Uronyl 2-sulfotransferase, Golgi
   (Glcn2S-Idoa-Glcn2S-Glca)2-GlcNac-Glca-Gal-Gal-Xyl-L-Ser (Protein) + 2 3'-Phosphoadenylyl Sulfate => 2 H+ + Glcn2S-Idoa-Glcn2S-Glca2S-Glcn2S-Idoa2S-Glcn2S-Glca-GlcNac-Glca-Gal-Gal-Xyl-L-Ser (Protein) + 2 Adenosine 3,5-Bismonophosphate  (Golgi)
   Genes: HS2ST1
   Note: EC 2.8.2- NCD

17. Chondroitin 4-sulfotransferase, Golgi apparatus, EC 2.8.2.5
   Chondroitin Sulfate C (GalNac6S-Glca) And D (GlcNac6S-Glca2S), Precursor 1 + 2 3'-Phosphoadenylyl Sulfate => Chondroitin Sulfate E (GalNac4,6Dis-Glca), Precursor 2 + 2 H+ + 2 Adenosine 3,5-Bismonophosphate  (Golgi)

18. Chondroitin 4-sulfotransferase, Golgi apparatus, EC 2.8.2.5
   Chondroitin Sulfate E (GalNac4,6Dis-Glca), Precursor 5B + 3'-Phosphoadenylyl Sulfate => Chondroitin Sulfate E (GalNac4,6Dis-Glca) Proteoglycan + H+ + Adenosine 3,5-Bismonophosphate  (Golgi)

19. UDP-xylose:protein xylosyltransferase, endoplasmic reticulum, EC 2.4.2.26
   Protein-Linked Serine Residue (Glycosaminoglycan Attachment Site) + Uridine-5'-Diphosphate-Alpha-D-Xylose => H+ + Uridine Diphosphate + Xyl-L-Ser (Protein)  (endoplasmic_reticulum)
   Genes: XYLT1 or XYLT2